One subsystem of MYb176 (Mvgnu/glyclact), a genome-scale metabolic model of an organism or community that the file does not name: 23 reactions and 19 genes.
The model file names no subsystems; reactions are grouped by the subsystem or pathway that their identifiers have in BiGG, VMH, KEGG or MetaCyc, so a group may be only a fragment of its pathway.

1. 2 Methylbutanal transport  extracellular
   2 methylbutyraldehyde [cytosol] ⇌ 2 methylbutyraldehyde [extracellular space]

2. N-acetyl-D-mannosamine transport via PTS
   N-Acetyl-D-mannosamine [extracellular space] + Phosphoenolpyruvate [cytosol] → N-Acetyl-D-mannosamine 6-phosphate [cytosol] + Pyruvate [cytosol]
   Genes: GAPJFNCP_01065 or GAPJFNCP_02024

3. Benzoate transport (diffusion)
   Benzoate [extracellular space] ⇌ Benzoate [cytosol]
   Genes: none (spontaneous)

4. L cysteine reversible transport via proton symport
   L-Cysteine [extracellular space] + H+ [extracellular space] → L-Cysteine [cytosol] + H+ [cytosol]
   Genes: GAPJFNCP_01389

5. Deoxyadenosine transport in via proton symport
   Deoxyadenosine [extracellular space] + H+ [extracellular space] → Deoxyadenosine [cytosol] + H+ [cytosol]
   Genes: GAPJFNCP_02411

6. Deoxycytidine transport in via proton symport
   Deoxycytidine [extracellular space] + H+ [extracellular space] → Deoxycytidine [cytosol] + H+ [cytosol]
   Genes: GAPJFNCP_02411

7. Deoxyribose transport via ABC system
   ATP [cytosol] + Deoxyribose [extracellular space] + H2O [cytosol] → ADP [cytosol] + Deoxyribose [cytosol] + H+ [cytosol] + Phosphate [cytosol]
   Genes: GAPJFNCP_02177 and GAPJFNCP_02178 and GAPJFNCP_04056

8. Deoxyuridine transport in via proton symport
   Deoxyuridine [extracellular space] + H+ [extracellular space] → Deoxyuridine [cytosol] + H+ [cytosol]
   Genes: GAPJFNCP_02411

9. Ethanolamine transport via diffusion  extracellular
   Ethanolamine [extracellular space] ⇌ Ethanolamine [cytosol]
   Genes: GAPJFNCP_03225

10. Iron  II  transport
   Fe2+ [extracellular space] → Fe2+ [cytosol]
   Genes: GAPJFNCP_01054 or GAPJFNCP_04191

11. Fructose transport via PEP:Pyr PTS (f6p generating)
   D-Fructose [extracellular space] + Phosphoenolpyruvate [cytosol] → D-Fructose 6-phosphate [cytosol] + Pyruvate [cytosol]
   Genes: GAPJFNCP_02463 or GAPJFNCP_02700 or (GAPJFNCP_02462 and GAPJFNCP_02463 and GAPJFNCP_02464 and GAPJFNCP_02465)

12. Guanine transport
   Guanine [extracellular space] ⇌ Guanine [cytosol]
   Genes: GAPJFNCP_03651

13. H2O transport via diffusion
   H2O [extracellular space] ⇌ H2O [cytosol]
   Genes: none (spontaneous)

14. Methanol diffusion
   Methanol [extracellular space] ⇌ Methanol [cytosol]

15. Phenylacetaldehyde transport  extracellular
   Phenylacetaldehyde [cytosol] ⇌ Phenylacetaldehyde [extracellular space]

16. Heme transport
   Protoheme [extracellular space] ⇌ Protoheme [cytosol]

17. L proline reversible transport via proton symport
   H+ [extracellular space] + L-Proline [extracellular space] → H+ [cytosol] + L-Proline [cytosol]
   Genes: GAPJFNCP_00155

18. Spermidine transport in via proton antiport
   H+ [extracellular space] + Spermidine [cytosol] → H+ [cytosol] + Spermidine [extracellular space]
   Genes: GAPJFNCP_03569

19. Thymine reversible transport via facilated diffusion
   Thymine [extracellular space] ⇌ Thymine [cytosol]
   Genes: GAPJFNCP_03651

20. Uracil transport via facilated diffusion
   Uracil [extracellular space] ⇌ Uracil [cytosol]
   Genes: GAPJFNCP_03651

21. Uridine transport in via proton symport
   H+ [extracellular space] + Uridine [extracellular space] → H+ [cytosol] + Uridine [cytosol]
   Genes: GAPJFNCP_02411

22. D xylose reversible transport
   D-Xylose [extracellular space] ⇌ D-Xylose [cytosol]
   Genes: GAPJFNCP_00412 or GAPJFNCP_02464

23. Major Facilitator(MFS) TCDB:2.A.1.44.1
   L-Homoserine [extracellular space] ⇌ L-Homoserine [cytosol]

Genes: GAPJFNCP_01065, GAPJFNCP_02024, GAPJFNCP_01389, GAPJFNCP_02411, GAPJFNCP_02177, GAPJFNCP_02178, GAPJFNCP_04056, GAPJFNCP_03225, GAPJFNCP_01054, GAPJFNCP_04191, GAPJFNCP_02463, GAPJFNCP_02700, GAPJFNCP_02462, GAPJFNCP_02464, GAPJFNCP_02465, GAPJFNCP_03651, GAPJFNCP_00155, GAPJFNCP_03569, GAPJFNCP_00412

Subsystem: Transport, extracellular